Organism: Bos taurus
Category: Metabolite Pathway / Metabolic
Propagated by homology from SMP0015211

Description:
Phosphatidylethanolamines (PE) are a class of phospholipids that incorporate a phosphoric acid headgroup into a diacylglycerol backbone. They are the second most abundant phospholipid in eukaryotic cell membranes, and contrary to phosphatidylcholine, it is concentrated with phosphatidylserine in the cell membrane's inner leaflet. In the visualization, all enzymes that are dark green in colour are membrane-localized. The first pathway synthesizes phosphatidylethanolamine from ethanolamine via the Kennedy pathway. First, the cytosol-localized enzyme choline/ethanolamine kinase catalyzes the conversion of choline into phosphocholine. Second, choline-phosphate cytidylyltransferase, localized to the endoplasmic reticulum membrane, catalyzes the conversion of phosphocholine to CDP-choline. Last, choline/ethanolaminephosphotransferase catalyzes phosphatidylcholine biosynthesis from CDP-choline. It requires either magnesium or manganese ions as cofactors. Phosphatidylethanolamine is also synthesized from phosphatidylserine at the mitochondrial inner membrane by phosphatidylserine decarboxylase. Phosphatidylserine, itself, is synthesized using a base-exchange reaction with phosphatidylcholine. This reaction is catalyzed by phosphatidylserine synthase which is located in the endoplasmic reticulum membrane.

Steps:
1. L-Serine + PC(18:0/18:4(6Z,9Z,12Z,15Z)) => Choline + PS(18:0/18:4(6Z,9Z,12Z,15Z)); catalysed by Phosphatidylserine synthase 1 (PTDSS1); EC 2.7.8.-
2. Transport: PS(18:0/18:4(6Z,9Z,12Z,15Z)) [Endoplasmic Reticulum Membrane] => PS(18:0/18:4(6Z,9Z,12Z,15Z)) [Mitochondrial Inner Membrane]
3. PS(18:0/18:4(6Z,9Z,12Z,15Z)) => PE(18:0/18:4(6Z,9Z,12Z,15Z)) + Carbon dioxide; catalysed by Phosphatidylserine decarboxylase proenzyme, mitochondrial (PISD)
4. Transport: PE(18:0/18:4(6Z,9Z,12Z,15Z)) [Endoplasmic Reticulum Membrane] => PE(18:0/18:4(6Z,9Z,12Z,15Z)) [Mitochondrial Inner Membrane]
5. Ethanolamine + Adenosine triphosphate => Adenosine diphosphate + Hydrogen Ion + O-Phosphoethanolamine; catalysed by Choline kinase alpha (CHKA); EC 2.7.1.82
6. Cytidine triphosphate + O-Phosphoethanolamine => CDP-Ethanolamine + Pyrophosphate; catalysed by Ethanolamine-phosphate cytidylyltransferase (PCYT2); EC 2.7.7.14
7. CDP-Ethanolamine + DG(18:0/18:4(6Z,9Z,12Z,15Z)/0:0) => Cytidine monophosphate + PE(18:0/18:4(6Z,9Z,12Z,15Z)); catalysed by Ethanolaminephosphotransferase 1 (SELENOI)

Linked pathways:
Phosphatidylcholine Biosynthesis via PC(18:0/18:4(6Z,9Z,12Z,15Z))

Proteins:
Phosphatidylserine decarboxylase proenzyme, mitochondrial (PISD, Q58DH2); Ethanolamine-phosphate cytidylyltransferase (PCYT2, Q5EA75); Choline kinase alpha (CHKA, F1MI39); Phosphatidylserine synthase 1 (PTDSS1, Q2KHY9); Ethanolaminephosphotransferase 1 (SELENOI, Q17QM4)

Metabolites:
Adenosine diphosphate; Adenosine triphosphate; CDP-Ethanolamine; Carbon dioxide; Choline; Cytidine monophosphate; Cytidine triphosphate; DG(18:0/18:4(6Z,9Z,12Z,15Z)/0:0); Ethanolamine; Hydrogen Ion; L-Serine; O-Phosphoethanolamine; PC(18:0/18:4(6Z,9Z,12Z,15Z)); PE(18:0/18:4(6Z,9Z,12Z,15Z)); PS(18:0/18:4(6Z,9Z,12Z,15Z)); Pyrophosphate

References:
PMID 19393038, PMID 16305752, PMID 6859873

Pathway: Phosphatidylethanolamine Biosynthesis PE(18:0/18:4(6Z,9Z,12Z,15Z)) (SMP0082374, PW083392)